765963.4 (emmamglass/PATHGENN): Transport
Organism: Helicobacter pylori PeCan4
35 reactions.
The model file names no subsystems; reactions are grouped by the subsystem or pathway that their identifiers have in BiGG, VMH, KEGG or MetaCyc, so a group may be only a fragment of its pathway.

reaction | equation | compartment | EC | gene rule | PMID
rxn08234_c: chloride (Cl-1) transport via diffusion (extracellular to periplasm) | Cl- [extracellular] -> Cl- [cytosol] | several | - | - | -
rxn08267_c: cytosine transport via diffusion (extracellular to periplasm) | Cytosine [extracellular] -> Cytosine [cytosol] | several | - | - | -
rxn29888_c: Folate Transport (Plasma Membrane) | Folate [extracellular] -> Folate [cytosol] | several | - | - | -
rxn08786_c: L-leucine transport via diffusion (extracellular to periplasm) | L-Leucine [extracellular] -> L-Leucine [cytosol] | several | - | - | -
rxn05224_c: Riboflavin permease | Riboflavin [extracellular] -> Riboflavin [cytosol] | several | - | - | -
rxn05245_c: Trans-Rxnbwi-115362.Ce.Maizeexp.Val_Val | L-Valine [extracellular] -> L-Valine [cytosol] | several | - | - | -
rxn05206_c: Potassium uptake | K+ [extracellular] -> K+ [cytosol] | several | 1.A.1.-.- | - | -
rxn08186_c: calcium (Ca+2) transport via diffusion (extracellular to periplasm) | Ca2+ [extracellular] -> Ca2+ [cytosol] | several | - | - | -
rxn08737_c: Hypoxanthine transport via diffusion (extracellular to periplasm) | HYXN [extracellular] -> HYXN [cytosol] | several | - | - | -
rxn05222_c: tryptophan uptake | L-Tryptophan [extracellular] -> L-Tryptophan [cytosol] | several | - | - | -
rxn09307_c: L-threonine transport via diffusion (extracellular to periplasm) | L-Threonine [extracellular] -> L-Threonine [cytosol] | several | - | - | -
rxn13097_c: Vitamin B6 Transport (Plasma Membrane) | Pyridoxol [extracellular] -> Pyridoxol [cytosol] | several | - | - | -
rxn08947_c: manganese transport in via permease (no H+) | Mn2+ [extracellular] -> Mn2+ [cytosol] | several | - | - | -
rxn05616_c: magnesium transport in/out via permease (no H+) | Mg [extracellular] -> Mg [cytosol] | several | 1.A.35.-.- | - | -
rxn09339_c: L-tyrosine transport via diffusion (extracellular to periplasm) | L-Tyrosine [extracellular] -> L-Tyrosine [cytosol] | several | - | - | -
rxn09165_c: Pantothenate sodium symporter (periplasm) | PAN [extracellular] + Na+ [extracellular] -> Na+ [cytosol] + PAN [cytosol] | several | - | - | -
rxn09166_c: Pantothenate transport via diffusion (extracellular to periplasm) | PAN [extracellular] -> PAN [cytosol] | several | - | - | -
rxn09121_c: phosphate transport via diffusion (extracellular to periplasm) | Phosphate [extracellular] -> Phosphate [cytosol] | several | - | - | -
rxn08747_c: L-isoleucine transport via diffusion (extracellular to periplasm) | L-Isoleucine [extracellular] -> L-Isoleucine [cytosol] | several | - | - | -
rxn10867_c: Nicotinamide Transport | Nicotinamide [extracellular] -> Nicotinamide [cytosol] | several | - | - | -
rxn08284_c: L-cysteine transport via diffusion (extracellular to periplasm) | L-Cysteine [extracellular] -> L-Cysteine [cytosol] | several | - | - | -
rxn08856_c: L-lysine transport via diffusion (extracellular to periplasm) | L-Lysine [extracellular] -> L-Lysine [cytosol] | several | - | - | -
rxn29122_c: TRANS-RXN0-240.cp | BIOT [extracellular] -> BIOT [cytosol] | several | - | - | -
rxn08920_c: L-methionine transport via diffusion (extracellular to periplasm) | L-Methionine [extracellular] -> L-Methionine [cytosol] | several | - | - | -
rxn08721_c: L-histidine transport via diffusion (extracellular to periplasm) | L-Histidine [extracellular] -> L-Histidine [cytosol] | several | - | - | -
rxn08241_c: cobalt (Co+2) transport via diffusion (extracellular to periplasm) | Co2+ [extracellular] -> Co2+ [cytosol] | several | - | - | -
rxn08155_c: L-arginine transport via diffusion (extracellular to periplasm) | L-Arginine [extracellular] -> L-Arginine [cytosol] | several | - | - | -
rxn09193_c: L-proline transport via diffusion (extracellular to periplasm) | L-Proline [extracellular] -> L-Proline [cytosol] | several | - | - | -
rxn09865_c: aspartate-glutamate peroxisomal shuttle | L-Glutamate [extracellular] + L-Aspartate [extracellular] -> L-Glutamate [cytosol] + L-Aspartate [cytosol] | several | - | - | -
rxn09118_c: L-phenylalanine transport via diffusion (extracellular to periplasm) | L-Phenylalanine [extracellular] -> L-Phenylalanine [cytosol] | several | - | - | -
rxn08625_c: L-glutamine transport via diffusion (extracellular to periplasm) | L-Glutamine [extracellular] -> L-Glutamine [cytosol] | several | - | - | -
rxn05220_c: Trans-Rxnbwi-115362.Ce.Maizeexp.Asn_Asn | L-Asparagine [extracellular] -> L-Asparagine [cytosol] | several | - | - | -
rxn05218_c: Trans-Rxnbwi-115362.Ce.Maizeexp.Gly_Gly | Glycine [extracellular] -> Glycine [cytosol] | several | - | - | -
rxn08617_c: glucose transport via diffusion (extracellular to periplasm) | D-Glucose [extracellular] -> D-Glucose [cytosol] | several | - | - | -
rxn09248_c: L-serine transport via diffusion (extracellular to periplasm) | L-Serine [extracellular] -> L-Serine [cytosol] | several | - | - | -